Peptide metabolism in Vibrio parahaemolyticus RIMD 2210633
Subsystem of AGORA 1.03 Vibrio parahaemolyticus RIMD 2210633, a genome-scale metabolic model of Vibrio parahaemolyticus RIMD 2210633. It holds 18 reactions and 6 genes.

1. Hydrolysis of L-alanyl-L-aspartate (ALAASP1c)
   L-alanyl-L-aspartate + H2O ⇌ L-alanine + L-aspartate(1-)  (cytosol)
   Genes: g.421.peg.1440 or g.421.peg.1618 or g.421.peg.660 or g.421.peg.4513 or g.421.peg.1171 or g.421.peg.4413 or g.421.peg.1171

2. Hydrolysis of L-alanyl-L-glutamine (ALAGLN1c)
   L-alanyl-L-glutamine + H2O ⇌ L-alanine + L-glutamine  (cytosol)
   Genes: g.421.peg.1440 or g.421.peg.1618 or g.421.peg.660 or g.421.peg.4513 or g.421.peg.1171 or g.421.peg.4413 or g.421.peg.1171

3. Hydrolysis of L-alanyl-L-glutamate (ALAGLU1c)
   L-alanyl-L-glutamate + H2O ⇌ L-alanine + L-glutamate(1-)  (cytosol)
   Genes: g.421.peg.1440 or g.421.peg.1618 or g.421.peg.660 or g.421.peg.4513 or g.421.peg.1171 or g.421.peg.4413 or g.421.peg.1171

4. Hydrolysis of L-alanylglycine (ALAGLY1c)
   L-alanylglycine + H2O ⇌ L-alanine + Glycine  (cytosol)
   Genes: g.421.peg.1440 or g.421.peg.1618 or g.421.peg.660 or g.421.peg.4513 or g.421.peg.1171 or g.421.peg.4413 or g.421.peg.1171

5. Hydrolysis of L-alanyl-L-histidine (ALAHIS1c)
   L-alanyl-L-histidine + H2O ⇌ L-alanine + L-histidine  (cytosol)
   Genes: g.421.peg.1440 or g.421.peg.1618 or g.421.peg.660 or g.421.peg.4513 or g.421.peg.1171 or g.421.peg.4413 or g.421.peg.1171

6. Hydrolysis of L-alanyl-L-leucine (ALALEU1c)
   L-alanyl-L-leucine + H2O ⇌ L-alanine + L-leucine  (cytosol)
   Genes: g.421.peg.1440 or g.421.peg.1618 or g.421.peg.660 or g.421.peg.4513 or g.421.peg.1171 or g.421.peg.4413 or g.421.peg.1171

7. Hydrolysis of L-alanyl-L-threonine (ALATHR1c)
   L-alanyl-L-threonine + H2O ⇌ L-alanine + L-threonine  (cytosol)
   Genes: g.421.peg.1440 or g.421.peg.1618 or g.421.peg.660 or g.421.peg.4513 or g.421.peg.1171 or g.421.peg.4413 or g.421.peg.1171

8. Hydrolysis of L-methionyl-L-alanine (METALA1c)
   H2O + L-methionyl-L-alanine ⇌ L-alanine + L-methionine  (cytosol)
   Genes: g.421.peg.1440 or g.421.peg.1618 or g.421.peg.660 or g.421.peg.4513 or g.421.peg.1171 or g.421.peg.4413 or g.421.peg.1171

9. Hydrolysis of Glycyl-L-methionine (GLYMET1c)
   Glycyl-L-methionine + H2O ⇌ Glycine + L-methionine  (cytosol)
   Genes: g.421.peg.1440 or g.421.peg.1618 or g.421.peg.660 or g.421.peg.4513 or g.421.peg.1171 or g.421.peg.4413 or g.421.peg.1171

10. Hydrolysis of Glycyl-L-asparagine (GLYASN1c)
   Glycyl-L-asparagine + H2O ⇌ L-asparagine + Glycine  (cytosol)
   Genes: g.421.peg.1440 or g.421.peg.1618 or g.421.peg.660 or g.421.peg.4513 or g.421.peg.1171 or g.421.peg.4413 or g.421.peg.1171

11. Hydrolysis of Glycyl-L-aspartate (GLYASP1c)
   Glycyl-L-aspartate + H2O ⇌ L-aspartate(1-) + Glycine  (cytosol)
   Genes: g.421.peg.1440 or g.421.peg.1618 or g.421.peg.660 or g.421.peg.4513 or g.421.peg.1171 or g.421.peg.4413 or g.421.peg.1171

12. Hydrolysis of Glycyl-L-glutamine (GLYGLN1c)
   Glycyl-L-glutamine + H2O ⇌ L-glutamine + Glycine  (cytosol)
   Genes: g.421.peg.1440 or g.421.peg.1618 or g.421.peg.660 or g.421.peg.4513 or g.421.peg.1171 or g.421.peg.4413 or g.421.peg.1171

13. Hydrolysis of Glycyl-L-glutamate (GLYGLU1c)
   Glycyl-L-glutamate + H2O ⇌ L-glutamate(1-) + Glycine  (cytosol)
   Genes: g.421.peg.1440 or g.421.peg.1618 or g.421.peg.660 or g.421.peg.4513 or g.421.peg.1171 or g.421.peg.4413 or g.421.peg.1171

14. Hydrolysis of Glycylleucine (GLYLEUHYDROc), EC 3.4.11.2
   Glycylleucine + H2O ⇌ Glycine + L-leucine  (cytosol)
   Genes: g.421.peg.1440 or g.421.peg.1618 or g.421.peg.660 or g.421.peg.4513 or g.421.peg.1171 or g.421.peg.4413 or g.421.peg.1171

15. Hydrolysis of Glycylphenylalanine (GLYPHEHYc), EC 3.4.11.2, 3.4.13
   Glycylphenylalanine + H2O ⇌ Glycine + L-phenylalanine  (cytosol)
   Genes: g.421.peg.1440 or g.421.peg.1618 or g.421.peg.660 or g.421.peg.4513 or g.421.peg.1171 or g.421.peg.4413 or g.421.peg.1171

16. Hydrolysis of Prolylglycine (GLYPROPRO1c), EC 3.4.13.18
   Glycylproline + H2O ⇌ Glycine + L-proline  (cytosol)
   Genes: g.421.peg.1440 or g.421.peg.1618 or g.421.peg.660 or g.421.peg.4513 or g.421.peg.1171 or g.421.peg.4413 or g.421.peg.1171

17. Hydrolysis of Glycyl-L-tyrosine (GLYTYR1c)
   Glycyl-L-tyrosine + H2O ⇌ Glycine + L-tyrosine  (cytosol)
   Genes: g.421.peg.1440 or g.421.peg.1618 or g.421.peg.660 or g.421.peg.4513 or g.421.peg.1171 or g.421.peg.4413 or g.421.peg.1171

18. Gly-Cys aminopeptidase (AMPTASEGC)
   Gly-Cys + H2O → L-cysteine + Glycine  (cytosol)
   Genes: g.421.peg.1440 or g.421.peg.1618 or g.421.peg.660 or g.421.peg.4513 or g.421.peg.1171 or g.421.peg.4413 or g.421.peg.1171